Purine metabolism - Streptococcus agalactiae GD201008-001 (serotype Ia)
KEGG pathway sgc00230
Organism: Streptococcus agalactiae GD201008-001 (serotype Ia) (Prokaryotes > Bacteria > Bacilli > Streptococcus)
The steps and any description are KEGG's general ones. This genome's genes are matched to them by orthology.
Class: Metabolism > Nucleotide metabolism

De novo purine biosynthesis, PRPP + glutamine => IMP (module M00048, complete in this genome)
Step 1: 5-Phospho-alpha-D-ribose 1-diphosphate + L-Glutamine => 5-Phosphoribosylamine. 5-Phosphoribosylamine + Diphosphate + L-Glutamate <=> L-Glutamine + 5-Phospho-alpha-D-ribose 1-diphosphate + H2O (R01072, EC 2.4.2.14). Catalysed by amidophosphoribosyltransferase: purF (A964_0025).
Step 2: 5-Phosphoribosylamine => 5'-Phosphoribosylglycinamide. ATP + 5-Phosphoribosylamine + Glycine <=> ADP + Orthophosphate + 5'-Phosphoribosylglycinamide (R04144, EC 6.3.4.13). Catalysed by phosphoribosylamine---glycine ligase: purD (A964_0042).
Step 3: 5'-Phosphoribosylglycinamide => 5'-Phosphoribosyl-N-formylglycinamide. 10-Formyltetrahydrofolate + 5'-Phosphoribosylglycinamide <=> Tetrahydrofolate + 5'-Phosphoribosyl-N-formylglycinamide (R04325, EC 2.1.2.2). Catalysed by phosphoribosylglycinamide formyltransferase 1: purN (A964_0027).
Step 4: 5'-Phosphoribosyl-N-formylglycinamide => 2-(Formamido)-N1-(5'-phosphoribosyl)acetamidine. ATP + 5'-Phosphoribosyl-N-formylglycinamide + L-Glutamine + H2O <=> ADP + Orthophosphate + 2-(Formamido)-N1-(5'-phosphoribosyl)acetamidine + L-Glutamate (R04463, EC 6.3.5.3). Catalysed by phosphoribosylformylglycinamidine synthase: purL (A964_0024).
Step 5: 2-(Formamido)-N1-(5'-phosphoribosyl)acetamidine => Aminoimidazole ribotide. ATP + 2-(Formamido)-N1-(5'-phosphoribosyl)acetamidine <=> ADP + Orthophosphate + Aminoimidazole ribotide (R04208, EC 6.3.3.1). Catalysed by phosphoribosylformylglycinamidine cyclo-ligase: purM (A964_0026).
Step 6: Aminoimidazole ribotide => 5-Carboxyamino-1-(5-phospho-D-ribosyl)imidazole. ATP + Aminoimidazole ribotide + HCO3- <=> ADP + Orthophosphate + 5-Carboxyamino-1-(5-phospho-D-ribosyl)imidazole (R07404, EC 6.3.4.18). Catalysed by 5-(carboxyamino)imidazole ribonucleotide synthase: purK (A964_0044).
Step 7: 5-Carboxyamino-1-(5-phospho-D-ribosyl)imidazole <=> 1-(5-Phospho-D-ribosyl)-5-amino-4-imidazolecarboxylate (R07405, EC 5.4.99.18). Catalysed by 5-(carboxyamino)imidazole ribonucleotide mutase: purE (A964_0043).
Step 8: 1-(5-Phospho-D-ribosyl)-5-amino-4-imidazolecarboxylate <=> 1-(5'-Phosphoribosyl)-5-amino-4-(N-succinocarboxamide)-imidazole. ATP + 1-(5-Phospho-D-ribosyl)-5-amino-4-imidazolecarboxylate + L-Aspartate <=> ADP + Orthophosphate + 1-(5'-Phosphoribosyl)-5-amino-4-(N-succinocarboxamide)-imidazole (R04591, EC 6.3.2.6). Catalysed by phosphoribosylaminoimidazole-succinocarboxamide synthase: purC (A964_0023).
Step 9: 1-(5'-Phosphoribosyl)-5-amino-4-(N-succinocarboxamide)-imidazole <=> 1-(5'-Phosphoribosyl)-5-amino-4-imidazolecarboxamide. 1-(5'-Phosphoribosyl)-5-amino-4-(N-succinocarboxamide)-imidazole <=> Fumarate + 1-(5'-Phosphoribosyl)-5-amino-4-imidazolecarboxamide (R04559, EC 4.3.2.2). Catalysed by adenylosuccinate lyase: purB (A964_0046).
Step 10: 1-(5'-Phosphoribosyl)-5-amino-4-imidazolecarboxamide => 1-(5'-Phosphoribosyl)-5-formamido-4-imidazolecarboxamide. 10-Formyltetrahydrofolate + 1-(5'-Phosphoribosyl)-5-amino-4-imidazolecarboxamide <=> Tetrahydrofolate + 1-(5'-Phosphoribosyl)-5-formamido-4-imidazolecarboxamide (R04560, EC 2.1.2.3). Catalysed by phosphoribosylaminoimidazolecarboxamide formyltransferase / IMP cyclohydrolase: purH (A964_0029).
Step 11: 1-(5'-Phosphoribosyl)-5-formamido-4-imidazolecarboxamide <=> IMP. IMP + H2O <=> 1-(5'-Phosphoribosyl)-5-formamido-4-imidazolecarboxamide (R01127, EC 3.5.4.10). Catalysed by phosphoribosylaminoimidazolecarboxamide formyltransferase / IMP cyclohydrolase: purH.

Guanine ribonucleotide biosynthesis, IMP => GDP,GTP (module M00050, complete in this genome)
Step 1: IMP => Xanthosine 5'-phosphate. IMP + NAD+ + H2O <=> Xanthosine 5'-phosphate + NADH + H+ (R01130, EC 1.1.1.205). Catalysed by IMP dehydrogenase: guaB (A964_2006).
Step 2: Xanthosine 5'-phosphate => GMP. ATP + Xanthosine 5'-phosphate + Ammonia <=> AMP + Diphosphate + GMP (R01230, EC 6.3.5.2). Catalysed by GMP synthase (glutamine-hydrolysing): guaA (A964_0945). Alternatively: ATP + Xanthosine 5'-phosphate + L-Glutamine + H2O <=> AMP + Diphosphate + GMP + L-Glutamate (R01231, EC 6.3.5.2). Catalysed by GMP synthase (glutamine-hydrolysing): guaA.
Step 3: GMP <=> GDP. ATP + GMP <=> ADP + GDP (R00332, EC 2.7.4.8). Catalysed by guanylate kinase: gmk (A964_0320).
Step 4: GDP <=> GTP. ATP + GDP <=> ADP + GTP (R00330, EC 2.7.4.6). Catalysed by nucleoside-diphosphate kinase: ndk (A964_0905).

Adenine ribonucleotide biosynthesis, IMP => ADP,ATP (module M00049, complete in this genome)
Step 1: IMP => N6-(1,2-Dicarboxyethyl)-AMP. GTP + IMP + L-Aspartate <=> GDP + Orthophosphate + N6-(1,2-Dicarboxyethyl)-AMP (R01135, EC 6.3.4.4). Catalysed by adenylosuccinate synthase: purA (A964_1738).
Step 2: N6-(1,2-Dicarboxyethyl)-AMP => AMP. N6-(1,2-Dicarboxyethyl)-AMP <=> Fumarate + AMP (R01083, EC 4.3.2.2). Catalysed by adenylosuccinate lyase: purB.
Step 3: AMP <=> ADP. ATP + AMP <=> 2 ADP (R00127, EC 2.7.4.3). Catalysed by adenylate kinase: adk (A964_0078).
Step 4: ADP <=> ATP. ATP + NDP <=> ADP + Nucleoside triphosphate (R00331, EC 2.7.4.6). Catalysed by nucleoside-diphosphate kinase: ndk.

Deoxyribonucleotide biosynthesis, ADP/GDP/CDP/UDP => dATP/dGTP/dCTP/dUTP (module M00053, complete in this genome)
Step 1: ADP => dADP. dADP + Thioredoxin disulfide + H2O <=> Thioredoxin + ADP (R02017, EC 1.17.4.1). Catalysed by ribonucleoside-diphosphate reductase alpha chain: nrdE (A964_0427), nrdE (A964_0822); ribonucleoside-diphosphate reductase beta chain: nrdF (A964_0425), nrdF (A964_0821).
Step 2: dADP <=> dATP. ATP + dADP <=> ADP + dATP (R01137, EC 2.7.4.6). Catalysed by nucleoside-diphosphate kinase: ndk.
Step 3: New starting compound: GDP => dGDP. dGDP + Thioredoxin disulfide + H2O <=> GDP + Thioredoxin (R02019, EC 1.17.4.1). Catalysed by ribonucleoside-diphosphate reductase alpha chain: nrdE; ribonucleoside-diphosphate reductase beta chain: nrdF.
Step 4: dGDP <=> dGTP. ATP + dGDP <=> ADP + dGTP (R01857, EC 2.7.4.6). Catalysed by nucleoside-diphosphate kinase: ndk.
Step 5: New starting compound: CDP => dCDP. dCDP + Thioredoxin disulfide + H2O <=> Thioredoxin + CDP (R02024, EC 1.17.4.1). Catalysed by ribonucleoside-diphosphate reductase alpha chain: nrdE; ribonucleoside-diphosphate reductase beta chain: nrdF.
Step 6: dCDP => dCTP. ATP + dCDP <=> ADP + dCTP (R02326, EC 2.7.4.6). Catalysed by nucleoside-diphosphate kinase: ndk.
Step 7: New starting compound: UDP => dUDP. dUDP + Thioredoxin disulfide + H2O <=> Thioredoxin + UDP (R02018, EC 1.17.4.1). Catalysed by ribonucleoside-diphosphate reductase alpha chain: nrdE; ribonucleoside-diphosphate reductase beta chain: nrdF.
Step 8: dUDP => dUTP. ATP + dUDP <=> ADP + dUTP (R02331, EC 2.7.4.6). Catalysed by nucleoside-diphosphate kinase: ndk.

Adenine ribonucleotide degradation, AMP => Urate (module M00958, partly present)
Step 1: AMP => IMP. Reaction R00181. No gene is listed for this step.
Step 2: IMP => Inosine. IMP + H2O <=> Inosine + Orthophosphate (R01126, EC 3.1.3.5). Catalysed by 5'-nucleotidase: A964_1247.
Step 3: From the substrate of step 1: AMP => Adenosine. AMP + H2O <=> Adenosine + Orthophosphate (R00183, EC 3.1.3.5). Catalysed by 5'-nucleotidase: A964_1247.
Step 4: Adenosine => Inosine. Adenosine + H2O <=> Inosine + Ammonia (R01560, EC 3.5.4.4). Catalysed by adenosine deaminase: add (A964_0572).
Step 5: Inosine <=> Hypoxanthine. Inosine + Orthophosphate <=> Hypoxanthine + alpha-D-Ribose 1-phosphate (R01863, EC 2.4.2.1). Catalysed by purine-nucleoside phosphorylase: punA (A964_1153); purine-nucleoside phosphorylase: deoD (A964_1151).
Step 6: Hypoxanthine => Xanthine. Reaction R01768 or R01769. No gene is listed for this step.
Step 7: Xanthine => Urate. Reaction R02103 or R02107. No gene is listed for this step.

Guanine ribonucleotide degradation, GMP => Urate (module M00959, partly present)
Step 1: GMP => Guanosine. GMP + H2O <=> Guanosine + Orthophosphate (R01227, EC 3.1.3.5). Catalysed by 5'-nucleotidase: A964_1247.
Step 2: Guanosine <=> Guanine. Guanosine + Orthophosphate <=> Guanine + alpha-D-Ribose 1-phosphate (R02147, EC 2.4.2.1). Catalysed by purine-nucleoside phosphorylase: punA; purine-nucleoside phosphorylase: deoD.
Step 3: Guanine => Xanthine. Reaction R01676. No gene is listed for this step.
Step 4: Xanthine => Urate. Reaction R02103 or R02107. No gene is listed for this step.

Further reactions
- D-Ribose 5-phosphate => 5-Phospho-alpha-D-ribose 1-diphosphate. ATP + D-Ribose 5-phosphate <=> AMP + 5-Phospho-alpha-D-ribose 1-diphosphate (R01049, EC 2.7.6.1). Catalysed by ribose-phosphate pyrophosphokinase: prsA (A964_0017), prsA (A964_1068).
- 1-(5'-Phosphoribosyl)-5-amino-4-imidazolecarboxamide <=> 5-Amino-4-imidazolecarboxyamide. 1-(5'-Phosphoribosyl)-5-amino-4-imidazolecarboxamide + Diphosphate <=> 5-Amino-4-imidazolecarboxyamide + 5-Phospho-alpha-D-ribose 1-diphosphate (R04378, EC 2.4.2.7). Catalysed by adenine phosphoribosyltransferase: apt (A964_1178).
- Hypoxanthine => IMP. IMP + Diphosphate <=> Hypoxanthine + 5-Phospho-alpha-D-ribose 1-diphosphate (R01132, EC 2.4.2.8). Catalysed by hypoxanthine phosphoribosyltransferase: hprT (A964_0014).
- Adenine <=> Deoxyadenosine. Deoxyadenosine + Orthophosphate <=> Adenine + 2-Deoxy-D-ribose 1-phosphate (R02557, EC 2.4.2.1). Catalysed by purine-nucleoside phosphorylase: punA; purine-nucleoside phosphorylase: deoD.
- dAMP <=> dADP. ATP + dAMP <=> ADP + dADP (R01547, EC 2.7.4.3). Catalysed by adenylate kinase: adk.
- dAMP <=> Deoxyadenosine. dAMP + H2O <=> Deoxyadenosine + Orthophosphate (R02088, EC 3.1.3.5). Catalysed by 5'-nucleotidase: A964_1247.
- Deoxyadenosine => Deoxyinosine. Deoxyadenosine + H2O <=> Deoxyinosine + Ammonia (R02556, EC 3.5.4.4). Catalysed by adenosine deaminase: add.
- Deoxyinosine <=> Hypoxanthine. Deoxyinosine + Orthophosphate <=> Hypoxanthine + 2-Deoxy-D-ribose 1-phosphate (R02748, EC 2.4.2.1). Catalysed by purine-nucleoside phosphorylase: punA; purine-nucleoside phosphorylase: deoD.
- AMP <=> Adenine. AMP + Diphosphate <=> Adenine + 5-Phospho-alpha-D-ribose 1-diphosphate (R00190, EC 2.4.2.7). Catalysed by adenine phosphoribosyltransferase: apt.
- Adenosine <=> Adenine. Adenosine + Orthophosphate <=> Adenine + alpha-D-Ribose 1-phosphate (R01561, EC 2.4.2.1). Catalysed by purine-nucleoside phosphorylase: punA; purine-nucleoside phosphorylase: deoD.
- Xanthine => Xanthosine 5'-phosphate. Xanthosine 5'-phosphate + Diphosphate <=> Xanthine + 5-Phospho-alpha-D-ribose 1-diphosphate (R02142, EC 2.4.2.22, 2.4.2.8). Catalysed by hypoxanthine phosphoribosyltransferase: hprT; xanthine phosphoribosyltransferase: xpt (A964_1057).
- Xanthosine 5'-phosphate => Xanthosine. Xanthosine 5'-phosphate + H2O <=> Xanthosine + Orthophosphate (R02719, EC 3.1.3.5). Catalysed by 5'-nucleotidase: A964_1247.
- Xanthosine <=> Xanthine. Xanthosine + Orthophosphate <=> Xanthine + alpha-D-Ribose 1-phosphate (R02297, EC 2.4.2.1). Catalysed by purine-nucleoside phosphorylase: punA; purine-nucleoside phosphorylase: deoD.
- Carbamoyl phosphate => HCO3- + Ammonia. ATP + Ammonia + HCO3- <=> ADP + Carbamoyl phosphate + H2O (R00150, EC 2.7.2.2). Catalysed by carbamate kinase: arcC (A964_1972), arcC (A964_2014).
- ATP => dATP. ATP + Formate <=> dATP + CO2 + H2O (R11634, EC 1.1.98.6). Catalysed by ribonucleoside-triphosphate reductase (formate): nrdD (A964_1932).
- GMP => IMP. IMP + Ammonia + NADP+ <=> GMP + NADPH + H+ (R01134, EC 1.7.1.7). Catalysed by GMP reductase: guaC (A964_1058).
- Guanine => GMP. GMP + Diphosphate <=> Guanine + 5-Phospho-alpha-D-ribose 1-diphosphate (R01229, EC 2.4.2.22, 2.4.2.8). Catalysed by hypoxanthine phosphoribosyltransferase: hprT; xanthine phosphoribosyltransferase: xpt.
- dGTP => dGMP. dGTP + H2O <=> dGMP + Diphosphate (R01855, EC 3.6.1.-). Catalysed by XTP/dITP diphosphohydrolase: rdgB (A964_1505).
- dGMP <=> Deoxyguanosine. dGMP + H2O <=> Deoxyguanosine + Orthophosphate (R01968, EC 3.1.3.5). Catalysed by 5'-nucleotidase: A964_1247.
- dGMP <=> dGDP. ATP + dGMP <=> ADP + dGDP (R02090, EC 2.7.4.8). Catalysed by guanylate kinase: gmk.
- N6-Succino-2-amino-2'-deoxyadenylate => dZMP. N6-Succino-2-amino-2'-deoxyadenylate <=> dZMP + Fumarate (R12851, EC 4.3.2.2). Catalysed by adenylosuccinate lyase: purB.
- dZMP => dZDP. dZMP + ATP <=> dZDP + ADP (R12852, EC 2.7.4.8). Catalysed by guanylate kinase: gmk.
- dZDP => dZTP. dZDP + ATP <=> dZTP + ADP (R12853, EC 2.7.4.6). Catalysed by nucleoside-diphosphate kinase: ndk.
- Deoxyguanosine <=> Guanine. Deoxyguanosine + Orthophosphate <=> Guanine + 2-Deoxy-D-ribose 1-phosphate (R01969, EC 2.4.2.1). Catalysed by purine-nucleoside phosphorylase: punA; purine-nucleoside phosphorylase: deoD.
- GTP => Guanosine 3'-diphosphate 5'-triphosphate. ATP + GTP <=> AMP + Guanosine 3'-diphosphate 5'-triphosphate (R00429, EC 2.7.6.5). Catalysed by GTP diphosphokinase / guanosine-3',5'-bis(diphosphate) 3'-diphosphatase: relA (A964_1799); GTP pyrophosphokinase: A964_1066, A964_1243.
- Guanosine 3',5'-bis(diphosphate) <=> GDP. Guanosine 3',5'-bis(diphosphate) + H2O <=> GDP + Diphosphate (R00336, EC 3.1.7.2). Catalysed by GTP diphosphokinase / guanosine-3',5'-bis(diphosphate) 3'-diphosphatase: relA.
- GTP => dGTP. GTP + Formate <=> dGTP + CO2 + H2O (R11633, EC 1.1.98.6). Catalysed by ribonucleoside-triphosphate reductase (formate): nrdD.
- IDP <=> ITP. ATP + IDP <=> ADP + ITP (R00722, EC 2.7.4.6). Catalysed by nucleoside-diphosphate kinase: ndk.
- ITP => IMP. ITP + H2O <=> IMP + Diphosphate (R00720, EC 3.6.1.66). Catalysed by XTP/dITP diphosphohydrolase: rdgB.
- ADP-ribose => D-Ribose 5-phosphate. ADP-ribose + H2O <=> AMP + D-Ribose 5-phosphate (R01054, EC 3.6.1.13, 3.6.1.-). Catalysed by ADP-ribose diphosphatase: nudF (A964_1444).
- alpha-D-Ribose 1-phosphate <=> D-Ribose 5-phosphate (R01057, EC 5.4.2.2, 5.4.2.7). Catalysed by phosphoglucomutase: manB (A964_0524), pgm (A964_1041); phosphopentomutase: deoB (A964_1155), deoB (A964_1914).
- XTP => Xanthosine 5'-phosphate. XTP + H2O <=> Xanthosine 5'-phosphate + Diphosphate (R02720, EC 3.6.1.66). Catalysed by XTP/dITP diphosphohydrolase: rdgB.
- dIDP <=> dITP. ATP + dIDP <=> ADP + dITP (R03530, EC 2.7.4.6). Catalysed by nucleoside-diphosphate kinase: ndk.
- dITP => 2'-Deoxyinosine 5'-phosphate. dITP + H2O <=> 2'-Deoxyinosine 5'-phosphate + Diphosphate (R03531, EC 3.6.1.66). Catalysed by XTP/dITP diphosphohydrolase: rdgB.
- 2',3'-Cyclic AMP => 3'-AMP. 2',3'-Cyclic AMP + H2O <=> 3'-AMP (R03537, EC 3.1.4.16). Catalysed by 2',3'-cyclic-nucleotide 2'-phosphodiesterase / 3'-nucleotidase: cpdB (A964_1800).
- 3'-AMP => Adenosine. 3'-AMP + H2O <=> Adenosine + Orthophosphate (R01562, EC 3.1.3.6). Catalysed by 2',3'-cyclic-nucleotide 2'-phosphodiesterase / 3'-nucleotidase: cpdB.
- 2',3'-Cyclic GMP => Guanosine 3'-phosphate. 2',3'-Cyclic GMP + H2O <=> Guanosine 3'-phosphate (R05135, EC 3.1.4.16). Catalysed by 2',3'-cyclic-nucleotide 2'-phosphodiesterase / 3'-nucleotidase: cpdB.
- Guanosine 3'-phosphate => Guanosine. Guanosine 3'-phosphate + H2O <=> Guanosine + Orthophosphate (R02148, EC 3.1.3.6). Catalysed by 2',3'-cyclic-nucleotide 2'-phosphodiesterase / 3'-nucleotidase: cpdB.

Modules complete in this genome
- De novo purine biosynthesis, PRPP + glutamine => IMP (M00048)
- Adenine ribonucleotide biosynthesis, IMP => ADP,ATP (M00049)
- Guanine ribonucleotide biosynthesis, IMP => GDP,GTP (M00050)
- Deoxyribonucleotide biosynthesis, ADP/GDP/CDP/UDP => dATP/dGTP/dCTP/dUTP (M00053)
- PRPP biosynthesis, ribose-5P => PRPP (M00005)
